Cecum.out.p_ctg.gfa.seq.fa.len.linear.fa.bin.684 (ParkinsonLab/ChickenGIT_modeling): L-arginine biosynthesis II (acetyl cycle)
Organism: an organism or community that the file does not name
4 reactions and 4 genes.

1. Carbamoyl-phosphate:L-ornithine carbamoyltransferase, EC 2.1.3.3
   Carbamoylphosphate + Ornithine => Phosphate + H+ + Citrulline  (cytosol)
   Genes: sequence_5_141843_142772

2. L-Citrulline:L-aspartate ligase (AMP-forming), EC 6.3.4.5
   ATP + L-Aspartate + Citrulline => PPi + 2 H+ + AMP + L-Argininosuccinate  (cytosol)
   Genes: sequence_4_148406_147213

3. 2-(Nomega-L-arginino)succinate arginine-lyase (fumarate-forming), EC 4.3.2.1
   L-Argininosuccinate <=> L-Arginine + Fumarate  (cytosol)
   Genes: sequence_1_207193_208356

4. N2-Acetyl-L-ornithine:2-oxoglutarate aminotransferase, EC 2.6.1.11, 2.6.1.69
   2-Oxoglutarate + N-Acetylornithine <=> L-Glutamate + 2-Acetamido-5-oxopentanoate  (cytosol)
   Genes: sequence_1_2230_3237

Genes: sequence_1_207193_208356, sequence_5_141843_142772, sequence_4_148406_147213, sequence_1_2230_3237